One subsystem of bin_48 (hariszaf/microbetag), a genome-scale metabolic model of an organism or community that the file does not name: 13 reactions and 12 genes.
The model file names no subsystems; reactions are grouped by the subsystem or pathway that their identifiers have in BiGG, VMH, KEGG or MetaCyc, so a group may be only a fragment of its pathway.

1. ATP:D-ribose 5-phosphotransferase, EC 2.7.1.15
   ATP + D-Ribose → ADP + H+ + ribose-5-phosphate  (cytosol)
   Genes: bin_48.peg.2578

2. D-ribose-5-phosphate aldose-ketose-isomerase, EC 5.3.1.6
   ribose-5-phosphate ⇌ D-Ribulose5-phosphate  (cytosol)
   Genes: bin_48.peg.3110

3. D-Ribulose-5-phosphate 3-epimerase, EC 5.1.3.1
   D-Ribulose5-phosphate ⇌ D-Xylulose5-phosphate  (cytosol)
   Genes: bin_48.peg.3064

4. Sedoheptulose-7-phosphate:D-glyceraldehyde-3-phosphate glycolaldehyde transferase, EC 2.2.1.1
   Glyceraldehyde3-phosphate + Sedoheptulose7-phosphate ⇌ ribose-5-phosphate + D-Xylulose5-phosphate  (cytosol)
   Genes: bin_48.peg.2171 or bin_48.peg.3500

5. ATP:D-ribose-5-phosphate diphosphotransferase, EC 2.7.6.1
   ATP + ribose-5-phosphate ⇌ AMP + H+ + PRPP  (cytosol)
   Genes: bin_48.peg.2041

6. 6-Phospho-D-glucono-1,5-lactone lactonohydrolase, EC 3.1.1.31
   6-phospho-D-glucono-1-5-lactone + H2O → H+ + 6-Phospho-D-gluconate  (cytosol)
   Genes: bin_48.peg.3396

7. 6-Phospho-D-gluconate hydro-lyase(2-dehydro-3-deoxy-6-phospho-D-gluconate-forming), EC 4.2.1.12
   6-Phospho-D-gluconate → H2O + 2-Keto-3-deoxy-6-phosphogluconate  (cytosol)
   Genes: bin_48.peg.3399

8. 2-dehydro-3-deoxy-D-gluconate-6-phosphate D-glyceraldehyde-3-phosphate-lyase, EC 4.1.2.-, 4.1.2.14
   2-Keto-3-deoxy-6-phosphogluconate ⇌ Pyruvate + Glyceraldehyde3-phosphate  (cytosol)
   Genes: bin_48.peg.3400

9. sedoheptulose-7-phosphate:D-glyceraldehyde-3-phosphate glyceronetransferase, EC 2.2.1.2
   Sedoheptulose7-phosphate + Glyceraldehyde3-phosphate ⇌ D-fructose-6-phosphate + D-Erythrose4-phosphate  (cytosol)
   Genes: bin_48.peg.2449

10. 6-Phospho-D-gluconate:NADP+ 2-oxidoreductase (decarboxylating), EC 1.1.1.351, 1.1.1.44
   NADP + 6-Phospho-D-gluconate → NADPH + CO2 + D-Ribulose5-phosphate  (cytosol)
   Genes: bin_48.peg.2612

11. 6-Phospho-D-gluconate hydro-lyase(2-dehydro-3-deoxy-6-phospho-D-gluconate-forming), EC 4.2.1.12
   6-Phospho-D-gluconate → H2O + 2-Dehydro-3-deoxy-D-galactonate 6-phosphate  (cytosol)
   Genes: bin_48.peg.3399

12. Deoxyribokinase, EC 2.7.1.15
   deoxyribose-5-phosphate + ADP + H+ ⇌ Thyminose + ATP  (cytosol)
   Genes: bin_48.peg.2578

13. ATP:D-Gluconate 6-phosphotransferase, EC 2.7.1.12
   GLCN + ATP → ADP + H+ + 6-Phospho-D-gluconate  (cytosol)
   Genes: bin_48.peg.493

Subsystem: Pentose phosphate pathway